One subsystem of SRR22360836_bin.1 (ParkinsonLab/Chicken_microbiome), a genome-scale metabolic model of an organism or community that the file does not name: 3 reactions and 1 gene.

reaction | equation | compartment | EC | gene rule | PMID
Deoxyguanosine:orthophosphate ribosyltransferase | Phosphate + Deoxyguanosine <=> deoxyribose-1-phosphate + Guanine | cytosol | 2.4.2.2, 2.4.2.4 | k141_92243_6534_7844 | -
deoxyuridine:orthophosphate 2-deoxy-D-ribosyltransferase | Phosphate + Deoxyuridine <=> deoxyribose-1-phosphate + Uracil | cytosol | 2.4.2.2, 2.4.2.4 | k141_92243_6534_7844 | -
Deoxyinosine:orthophosphate ribosyltransferase | Phosphate + Deoxyinosine <=> deoxyribose-1-phosphate + HYXN | cytosol | 2.4.2.2, 2.4.2.4 | k141_92243_6534_7844 | -

Subsystem: inosine 5'-phosphate degradation